geodin biosynthesis in an organism or community that the file does not name
Subsystem of Generated from BioCyc Pathway/Genome Database (bernardnguyen/RetSynth), a genome-scale metabolic model of an organism or community that the file does not name. It holds 5 reactions and 1 gene.

1. S-adenosyl-L-methionine:emodin 8-O-methyltransferase (RXN-13550), EC 2.1.1.283
   emodin + S-adenosyl-L-methionine → questin + S-adenosyl-L-homocysteine + H+  (CCO-CYTOSOL)

2. questin,NADPH:oxygen oxidoreductase (hydroxylating, (QUESTIN-MONOOXYGENASE-RXN), EC 1.14.13.43
   H+ + questin + oxygen + NADPH → demethylsulochrin + NADP+ + H+  (CCO-CYTOSOL)

3. desmethylsulochrin O-methyltransferase (RXN-13551), EC 2.1.1.-
   demethylsulochrin + S-adenosyl-L-methionine → sulochrin + S-adenosyl-L-homocysteine  (CCO-CYTOSOL)

4. sulochrin chloroperoxidase (RXN-13552), EC 1.11.1.-
   sulochrin + 2 chloride + 2 hydrogen peroxide + H+ → dihydrogeodin + 4 H2O  (CCO-CYTOSOL)

5. RXN-13553, EC 1.-.-.-
   dihydrogeodin + oxygen + 2 H+ + a reduced electron acceptor → geodin + 2 H2O + an oxidized electron acceptor  (CCO-CYTOSOL)
   Genes: () or (G-15251)